Starch and sucrose metabolism in Borrelia hermsii (strain DAH)
Subsystem of Path2Models BMID000000140647, a genome-scale metabolic model of Borrelia hermsii (strain DAH). It holds 9 reactions and 10 genes.
The model assigns no subsystems; reactions are grouped by the KEGG pathway of their KEGG reaction, so a group may be only a fragment of its pathway. Arrows are two-way because the pipeline did not curate directions.

1. alpha-D-Glucose 6-phosphate ketol-isomerase, EC 5.3.1.9
   beta-D-fructofuranose 6-phosphate(2-) <=> alpha-D-glucose 6-phosphate(2-)  (intracellular)
   Genes: BH0730 or MetaCyc_GJES_733_MONOMER

2. alpha-D-Glucose 1-phosphate 1,6-phosphomutase, EC 5.4.2.10, 5.4.2.2, 5.4.2.5, 5.4.2.6, 5.4.2.8
   alpha-D-glucose 6-phosphate(2-) <=> alpha-D-glucose 1-phosphate(2-)  (intracellular)
   Genes: MetaCyc_GJES_845_MONOMER

3. UTP:alpha-D-glucose-1-phosphate uridylyltransferase, EC 2.7.7.9
   H(+) + diphosphate(3-) + UDP-D-glucose(2-) <=> H(+) + UTP (3-) + alpha-D-glucose 1-phosphate(2-)  (intracellular)
   Genes: BH0207 or MetaCyc_GJES_200_MONOMER

4. R02780, EC 2.7.1.69
   2 H(+) + alpha,alpha-trehalose 6-phosphate(2-) + Protein histidine <=> alpha,alpha-trehalose + Protein N(pi)-phospho-L-histidine  (intracellular)
   Genes: BH0559

5. Protein-N(pai)-phosphohistidine:sugar N(pai)-phosphotransferase, EC 2.7.1.69
   2 H(+) + maltose 6'-phosphate(2-) + Protein histidine <=> maltose + Protein N(pi)-phospho-L-histidine  (intracellular)
   Genes: BH0116 or BH0559 or BH0645

6. 1,4-alpha-D-Glucan:1,4-alpha-D-glucan 4-alpha-D-glycosyltransferase, EC 2.4.1.25
   maltose <=> D-glucopyranose + linear maltodextrin  (intracellular)
   Genes: BH0166

7. maltose glucohydrolase, EC 3.2.1.20
   maltose + H2O <=> 2 alpha-D-glucose  (intracellular)
   Genes: BH0166

8. UDP-glucuronate 4-epimerase, EC 5.1.3.6
   UDP-alpha-D-galacturonate <=> UDP-alpha-D-glucuronate(3-)  (intracellular)
   Genes: MetaCyc_GJES_439_MONOMER

9. beta-D-Glucose 1-phosphate 1,6-phosphomutase, EC 5.4.2.6
   beta-D-glucose 1-phosphate(2-) <=> beta-D-glucose 6-phosphate(2-)  (intracellular)

Genes: BH0730, MetaCyc_GJES_733_MONOMER, BH0207, MetaCyc_GJES_200_MONOMER, BH0166, BH0559, BH0116, BH0645, MetaCyc_GJES_439_MONOMER, MetaCyc_GJES_845_MONOMER